2702.517 (emmamglass/bacterialvaginosis_interactions): Pyruvate metabolism
Organism: Gardnerella vaginalis
4 reactions and 4 genes.
The model file names no subsystems; reactions are grouped by the subsystem or pathway that their identifiers have in BiGG, VMH, KEGG or MetaCyc, so a group may be only a fragment of its pathway.
The model names genes by KEGG entries, such as hde:HDEF_2129. These are probably homologs, not this organism's own genes.

1. Glyoxalase Ii, EC 3.1.2.6
   (R)-S-Lactoylglutathione + H2O <=> GSH + D-Lactate + H+  (cytosol)
   Genes: hde:HDEF_2129

2. Pyruvate Formate Lyase, EC 2.3.1.54
   CoA + Pyruvate <=> Formate + Acetyl-CoA  (cytosol)
   Genes: gva:HMPREF0424_0886

3. NTP:pyruvate O2-phosphotransferase, EC 2.7.1.40
   NTP + Pyruvate <=> NDP + Phosphoenolpyruvate + H+  (cytosol)
   Genes: gva:HMPREF0424_0607

4. Phosphoenolpyruvate Carboxylase, EC 4.1.1.31
   H2O + CO2 + Phosphoenolpyruvate <=> Phosphate + Oxaloacetate + H+  (cytosol)
   Genes: gva:HMPREF0424_0018